phenylethanol biosynthesis in an organism or community that the file does not name
Subsystem of Generated from BioCyc Pathway/Genome Database (SystemsBioinformatics/pub-data), a genome-scale metabolic model of an organism or community that the file does not name. It holds 5 reactions and 1 gene.

- L-phenylalanine + H+ -> 2-phenylethylamine + CO2 in the CCO-CYTOSOL. L-Phenylalanine carboxy-lyase (EC 4.1.1.53), no gene assigned. BIOCYC: PHENYLALANINE-DECARBOXYLASE-RXN
- 2-phenylethylamine + oxygen + H2O -> phenylacetaldehyde + hydrogen peroxide + ammonium in the CCO-CYTOSOL. Phenethylamine:oxygen oxidoreductase (deaminating) (EC 1.4.3.21), no gene assigned. BIOCYC: AMINEPHEN-RXN
- phenylacetaldehyde + NADPH + H+ -> 2-phenylethanol + NADP+ in the CCO-CYTOSOL. aldehyde dehydrogenase (2-phenylethanol, NADP) (EC 1.1.1.-), no gene assigned. BIOCYC: RXN-13536
- phenylacetaldehyde + NADH + H+ -> 2-phenylethanol + NAD+ in the CCO-CYTOSOL. Phenylethylalcohol:NAD+ oxidoreductase (EC 1.1.1.1), encoded by BP3751. BIOCYC: RXN-7700
- oxygen + L-phenylalanine + H+ + H2O -> phenylacetaldehyde + hydrogen peroxide + CO2 + ammonium in the CCO-CYTOSOL. RXN-8990 (EC 4.1.1.109), no gene assigned. BIOCYC: RXN-8990